pairedModel_B2R09_Kbase.sbml_6B07_Kbase (ashi198/FBA_analysis): Transport, intercellular
Organism: an organism or community that the file does not name
180 reactions.
The model file names no subsystems; reactions are grouped by the subsystem or pathway that their identifiers have in BiGG, VMH, KEGG or MetaCyc, so a group may be only a fragment of its pathway.

- H plus [extracellular space] <-> H+ [compartment u]. B2R09_Kbase.sbml_IEX_cpd00067[u]tr, no gene assigned.
- Fumarate [extracellular space] <-> Fumarate [compartment u]. B2R09_Kbase.sbml_IEX_cpd00106[u]tr, no gene assigned.
- Fumarate [extracellular space] <-> Fumarate [compartment u]. 6B07_Kbase.sbml_IEX_cpd00106[u]tr, no gene assigned.
- Ornithine [extracellular space] <-> Ornithine [compartment u]. B2R09_Kbase.sbml_IEX_cpd00064[u]tr, no gene assigned.
- Succinate [extracellular space] <-> Succinate [compartment u]. B2R09_Kbase.sbml_IEX_cpd00036[u]tr, no gene assigned.
- Succinate [extracellular space] <-> Succinate [compartment u]. 6B07_Kbase.sbml_IEX_cpd00036[u]tr, no gene assigned.
- Pb [extracellular space] <-> Pb [compartment u]. B2R09_Kbase.sbml_IEX_cpd04097[u]tr, no gene assigned.
- Pb [extracellular space] <-> Pb [compartment u]. 6B07_Kbase.sbml_IEX_cpd04097[u]tr, no gene assigned.
- L alanylglycine [extracellular space] <-> L-alanylglycine [compartment u]. B2R09_Kbase.sbml_IEX_cpd11585[u]tr, no gene assigned.
- ala L Thr L [extracellular space] <-> ala-L-Thr-L [compartment u]. B2R09_Kbase.sbml_IEX_cpd11582[u]tr, no gene assigned.
- PPi [extracellular space] <-> PPi [compartment u]. B2R09_Kbase.sbml_IEX_cpd00012[u]tr, no gene assigned.
- ala L glu L [extracellular space] <-> ala-L-glu-L [compartment u]. B2R09_Kbase.sbml_IEX_cpd11586[u]tr, no gene assigned.
- Cd2 plus [extracellular space] <-> Cd2+ [compartment u]. B2R09_Kbase.sbml_IEX_cpd01012[u]tr, no gene assigned.
- Cd2 plus [extracellular space] <-> Cd2+ [compartment u]. 6B07_Kbase.sbml_IEX_cpd01012[u]tr, no gene assigned.
- Glycerol 3 phosphate [extracellular space] <-> Glycerol-3-phosphate [compartment u]. B2R09_Kbase.sbml_IEX_cpd00080[u]tr, no gene assigned.
- H2O [extracellular space] <-> H2O [compartment u]. B2R09_Kbase.sbml_IEX_cpd00001[u]tr, no gene assigned.
- Cu2 plus [extracellular space] <-> Cu2+ [compartment u]. B2R09_Kbase.sbml_IEX_cpd00058[u]tr, no gene assigned.
- Cu2 plus [extracellular space] <-> Cu2+ [compartment u]. 6B07_Kbase.sbml_IEX_cpd00058[u]tr, no gene assigned.
- L Leucine [extracellular space] <-> L-Leucine [compartment u]. B2R09_Kbase.sbml_IEX_cpd00107[u]tr, no gene assigned.
- L Leucine [extracellular space] <-> L-Leucine [compartment u]. 6B07_Kbase.sbml_IEX_cpd00107[u]tr, no gene assigned.
- Cys Gly [extracellular space] <-> Cys-Gly [compartment u]. B2R09_Kbase.sbml_IEX_cpd01017[u]tr, no gene assigned.
- NH3 [extracellular space] <-> NH3 [compartment u]. B2R09_Kbase.sbml_IEX_cpd00013[u]tr, no gene assigned.
- L Arginine [extracellular space] <-> L-Arginine [compartment u]. B2R09_Kbase.sbml_IEX_cpd00051[u]tr, no gene assigned.
- L Arginine [extracellular space] <-> L-Arginine [compartment u]. 6B07_Kbase.sbml_IEX_cpd00051[u]tr, no gene assigned.
- Ni2 plus [extracellular space] <-> Ni2+ [compartment u]. B2R09_Kbase.sbml_IEX_cpd00244[u]tr, no gene assigned.
- K plus [extracellular space] <-> K+ [compartment u]. B2R09_Kbase.sbml_IEX_cpd00205[u]tr, no gene assigned.
- Gly Met [extracellular space] <-> Gly-Met [compartment u]. B2R09_Kbase.sbml_IEX_cpd11591[u]tr, no gene assigned.
- Phosphate [extracellular space] <-> Phosphate [compartment u]. B2R09_Kbase.sbml_IEX_cpd00009[u]tr, no gene assigned.
- Zn2 plus [extracellular space] <-> Zn2+ [compartment u]. B2R09_Kbase.sbml_IEX_cpd00034[u]tr, no gene assigned.
- Zn2 plus [extracellular space] <-> Zn2+ [compartment u]. 6B07_Kbase.sbml_IEX_cpd00034[u]tr, no gene assigned.
- L Histidine [extracellular space] <-> L-Histidine [compartment u]. B2R09_Kbase.sbml_IEX_cpd00119[u]tr, no gene assigned.
- L Histidine [extracellular space] <-> L-Histidine [compartment u]. 6B07_Kbase.sbml_IEX_cpd00119[u]tr, no gene assigned.
- ala L asp L [extracellular space] <-> ala-L-asp-L [compartment u]. B2R09_Kbase.sbml_IEX_cpd11593[u]tr, no gene assigned.
- Taurine [extracellular space] <-> Taurine [compartment u]. B2R09_Kbase.sbml_IEX_cpd00210[u]tr, no gene assigned.
- Gly Phe [extracellular space] <-> Gly-Phe [compartment u]. B2R09_Kbase.sbml_IEX_cpd15605[u]tr, no gene assigned.
- Spermidine [extracellular space] <-> Spermidine [compartment u]. B2R09_Kbase.sbml_IEX_cpd00264[u]tr, no gene assigned.
- Spermidine [extracellular space] <-> Spermidine [compartment u]. 6B07_Kbase.sbml_IEX_cpd00264[u]tr, no gene assigned.
- L Alanine [extracellular space] <-> L-Alanine [compartment u]. B2R09_Kbase.sbml_IEX_cpd00035[u]tr, no gene assigned.
- L Alanine [extracellular space] <-> L-Alanine [compartment u]. 6B07_Kbase.sbml_IEX_cpd00035[u]tr, no gene assigned.
- Butyro betaine [extracellular space] <-> Butyro-betaine [compartment u]. B2R09_Kbase.sbml_IEX_cpd08306[u]tr, no gene assigned.
- Gly Cys [extracellular space] <-> Gly-Cys [compartment u]. B2R09_Kbase.sbml_IEX_cpd15603[u]tr, no gene assigned.
- L Lysine [extracellular space] <-> L-Lysine [compartment u]. B2R09_Kbase.sbml_IEX_cpd00039[u]tr, no gene assigned.
- L Lysine [extracellular space] <-> L-Lysine [compartment u]. 6B07_Kbase.sbml_IEX_cpd00039[u]tr, no gene assigned.
- Putrescine [extracellular space] <-> Putrescine [compartment u]. B2R09_Kbase.sbml_IEX_cpd00118[u]tr, no gene assigned.
- Putrescine [extracellular space] <-> Putrescine [compartment u]. 6B07_Kbase.sbml_IEX_cpd00118[u]tr, no gene assigned.
- Gly Gln [extracellular space] <-> Gly-Gln [compartment u]. B2R09_Kbase.sbml_IEX_cpd11580[u]tr, no gene assigned.
- Amylotriose [extracellular space] <-> Amylotriose [compartment u]. B2R09_Kbase.sbml_IEX_cpd01262[u]tr, no gene assigned.
- Citrate [extracellular space] <-> Citrate [compartment u]. B2R09_Kbase.sbml_IEX_cpd00137[u]tr, no gene assigned.
- fe3 [extracellular space] <-> fe3 [compartment u]. B2R09_Kbase.sbml_IEX_cpd10516[u]tr, no gene assigned.
- fe3 [extracellular space] <-> fe3 [compartment u]. 6B07_Kbase.sbml_IEX_cpd10516[u]tr, no gene assigned.
- L Asparagine [extracellular space] <-> L-Asparagine [compartment u]. B2R09_Kbase.sbml_IEX_cpd00132[u]tr, no gene assigned.
- L Asparagine [extracellular space] <-> L-Asparagine [compartment u]. 6B07_Kbase.sbml_IEX_cpd00132[u]tr, no gene assigned.
- Heme [extracellular space] <-> Heme [compartment u]. B2R09_Kbase.sbml_IEX_cpd00028[u]tr, no gene assigned.
- Heme [extracellular space] <-> Heme [compartment u]. 6B07_Kbase.sbml_IEX_cpd00028[u]tr, no gene assigned.
- D Alanine [extracellular space] <-> D-Alanine [compartment u]. B2R09_Kbase.sbml_IEX_cpd00117[u]tr, no gene assigned.
- D Alanine [extracellular space] <-> D-Alanine [compartment u]. 6B07_Kbase.sbml_IEX_cpd00117[u]tr, no gene assigned.
- L Aspartate [extracellular space] <-> L-Aspartate [compartment u]. B2R09_Kbase.sbml_IEX_cpd00041[u]tr, no gene assigned.
- L Aspartate [extracellular space] <-> L-Aspartate [compartment u]. 6B07_Kbase.sbml_IEX_cpd00041[u]tr, no gene assigned.
- Glycine [extracellular space] <-> Glycine [compartment u]. B2R09_Kbase.sbml_IEX_cpd00033[u]tr, no gene assigned.
- Glycine [extracellular space] <-> Glycine [compartment u]. 6B07_Kbase.sbml_IEX_cpd00033[u]tr, no gene assigned.
- Na plus [extracellular space] <-> Na+ [compartment u]. B2R09_Kbase.sbml_IEX_cpd00971[u]tr, no gene assigned.
- Mg [extracellular space] <-> Mg [compartment u]. B2R09_Kbase.sbml_IEX_cpd00254[u]tr, no gene assigned.
- Mg [extracellular space] <-> Mg [compartment u]. 6B07_Kbase.sbml_IEX_cpd00254[u]tr, no gene assigned.
- Maltose [extracellular space] <-> Maltose [compartment u]. B2R09_Kbase.sbml_IEX_cpd00179[u]tr, no gene assigned.
- L Glutamate [extracellular space] <-> L-Glutamate [compartment u]. B2R09_Kbase.sbml_IEX_cpd00023[u]tr, no gene assigned.
- L Glutamate [extracellular space] <-> L-Glutamate [compartment u]. 6B07_Kbase.sbml_IEX_cpd00023[u]tr, no gene assigned.
- BET [extracellular space] <-> BET [compartment u]. B2R09_Kbase.sbml_IEX_cpd00540[u]tr, no gene assigned.
- Gly Tyr [extracellular space] <-> Gly-Tyr [compartment u]. B2R09_Kbase.sbml_IEX_cpd15606[u]tr, no gene assigned.
- Co2 plus [extracellular space] <-> Co2+ [compartment u]. B2R09_Kbase.sbml_IEX_cpd00149[u]tr, no gene assigned.
- Co2 plus [extracellular space] <-> Co2+ [compartment u]. 6B07_Kbase.sbml_IEX_cpd00149[u]tr, no gene assigned.
- L Proline [extracellular space] <-> L-Proline [compartment u]. B2R09_Kbase.sbml_IEX_cpd00129[u]tr, no gene assigned.
- L Proline [extracellular space] <-> L-Proline [compartment u]. 6B07_Kbase.sbml_IEX_cpd00129[u]tr, no gene assigned.
- Phosphonate [extracellular space] <-> Phosphonate [compartment u]. B2R09_Kbase.sbml_IEX_cpd04099[u]tr, no gene assigned.
- ARSENOBETAINE [extracellular space] <-> ARSENOBETAINE [compartment u]. B2R09_Kbase.sbml_IEX_cpd11597[u]tr, no gene assigned.
- Hg2 plus [extracellular space] <-> Hg2+ [compartment u]. B2R09_Kbase.sbml_IEX_cpd00531[u]tr, no gene assigned.
- Hg2 plus [extracellular space] <-> Hg2+ [compartment u]. 6B07_Kbase.sbml_IEX_cpd00531[u]tr, no gene assigned.
- Ala Leu [extracellular space] <-> Ala-Leu [compartment u]. B2R09_Kbase.sbml_IEX_cpd11583[u]tr, no gene assigned.
- gly asp L [extracellular space] <-> gly-asp-L [compartment u]. B2R09_Kbase.sbml_IEX_cpd11589[u]tr, no gene assigned.
- crotonobetaine [extracellular space] <-> crotonobetaine [compartment u]. B2R09_Kbase.sbml_IEX_cpd08305[u]tr, no gene assigned.
- gly pro L [extracellular space] <-> gly-pro-L [compartment u]. B2R09_Kbase.sbml_IEX_cpd11588[u]tr, no gene assigned.
- Sulfate [extracellular space] <-> Sulfate [compartment u]. B2R09_Kbase.sbml_IEX_cpd00048[u]tr, no gene assigned.
- Sulfate [extracellular space] <-> Sulfate [compartment u]. 6B07_Kbase.sbml_IEX_cpd00048[u]tr, no gene assigned.
- Maltohexaose [extracellular space] <-> Maltohexaose [compartment u]. B2R09_Kbase.sbml_IEX_cpd01329[u]tr, no gene assigned.
- Gly Leu [extracellular space] <-> Gly-Leu [compartment u]. B2R09_Kbase.sbml_IEX_cpd15604[u]tr, no gene assigned.
- L Isoleucine [extracellular space] <-> L-Isoleucine [compartment u]. B2R09_Kbase.sbml_IEX_cpd00322[u]tr, no gene assigned.
- L Isoleucine [extracellular space] <-> L-Isoleucine [compartment u]. 6B07_Kbase.sbml_IEX_cpd00322[u]tr, no gene assigned.
- BIOT [extracellular space] <-> BIOT [compartment u]. B2R09_Kbase.sbml_IEX_cpd00104[u]tr, no gene assigned.
- BIOT [extracellular space] <-> BIOT [compartment u]. 6B07_Kbase.sbml_IEX_cpd00104[u]tr, no gene assigned.
- O2 [extracellular space] <-> O2 [compartment u]. B2R09_Kbase.sbml_IEX_cpd00007[u]tr, no gene assigned.
- Choline [extracellular space] <-> Choline [compartment u]. B2R09_Kbase.sbml_IEX_cpd00098[u]tr, no gene assigned.
- gly glu L [extracellular space] <-> gly-glu-L [compartment u]. B2R09_Kbase.sbml_IEX_cpd11592[u]tr, no gene assigned.
- Ala Gln [extracellular space] <-> Ala-Gln [compartment u]. B2R09_Kbase.sbml_IEX_cpd11587[u]tr, no gene assigned.
- L Glutamine [extracellular space] <-> L-Glutamine [compartment u]. B2R09_Kbase.sbml_IEX_cpd00053[u]tr, no gene assigned.
- L Glutamine [extracellular space] <-> L-Glutamine [compartment u]. 6B07_Kbase.sbml_IEX_cpd00053[u]tr, no gene assigned.
- met L ala L [extracellular space] <-> met-L-ala-L [compartment u]. B2R09_Kbase.sbml_IEX_cpd11590[u]tr, no gene assigned.
- L Valine [extracellular space] <-> L-Valine [compartment u]. B2R09_Kbase.sbml_IEX_cpd00156[u]tr, no gene assigned.
- L Valine [extracellular space] <-> L-Valine [compartment u]. 6B07_Kbase.sbml_IEX_cpd00156[u]tr, no gene assigned.
- gly asn L [extracellular space] <-> gly-asn-L [compartment u]. B2R09_Kbase.sbml_IEX_cpd11581[u]tr, no gene assigned.
- Methanol [extracellular space] <-> Methanol [compartment u]. B2R09_Kbase.sbml_IEX_cpd00116[u]tr, no gene assigned.
- Methanol [extracellular space] <-> Methanol [compartment u]. 6B07_Kbase.sbml_IEX_cpd00116[u]tr, no gene assigned.
- Ala His [extracellular space] <-> Ala-His [compartment u]. B2R09_Kbase.sbml_IEX_cpd11584[u]tr, no gene assigned.
- Thiamin [extracellular space] <-> Thiamin [compartment u]. B2R09_Kbase.sbml_IEX_cpd00305[u]tr, no gene assigned.
- Thiamin [extracellular space] <-> Thiamin [compartment u]. 6B07_Kbase.sbml_IEX_cpd00305[u]tr, no gene assigned.
- CO2 [extracellular space] <-> CO2 [compartment u]. B2R09_Kbase.sbml_IEX_cpd00011[u]tr, no gene assigned.
- tungstate [extracellular space] <-> tungstate [compartment u]. B2R09_Kbase.sbml_IEX_cpd15574[u]tr, no gene assigned.
- Ala [extracellular space] <-> Ala-Ala [compartment u]. B2R09_Kbase.sbml_IEX_cpd00731[u]tr, no gene assigned.
- Enterobactin [extracellular space] <-> Enterobactin [compartment u]. B2R09_Kbase.sbml_IEX_cpd03453[u]tr, no gene assigned.
- Enterobactin [extracellular space] <-> Enterobactin [compartment u]. 6B07_Kbase.sbml_IEX_cpd03453[u]tr, no gene assigned.
- Fe enterochlin [extracellular space] <-> Fe-enterochlin [compartment u]. B2R09_Kbase.sbml_IEX_cpd03726[u]tr, no gene assigned.
- Fe enterochlin [extracellular space] <-> Fe-enterochlin [compartment u]. 6B07_Kbase.sbml_IEX_cpd03726[u]tr, no gene assigned.
- Niacin [extracellular space] <-> Niacin [compartment u]. B2R09_Kbase.sbml_IEX_cpd00218[u]tr, no gene assigned.
- Niacin [extracellular space] <-> Niacin [compartment u]. 6B07_Kbase.sbml_IEX_cpd00218[u]tr, no gene assigned.
- S Adenosyl L methionine [extracellular space] <-> S-Adenosyl-L-methionine [compartment u]. B2R09_Kbase.sbml_IEX_cpd00017[u]tr, no gene assigned.
- S Adenosyl L methionine [extracellular space] <-> S-Adenosyl-L-methionine [compartment u]. 6B07_Kbase.sbml_IEX_cpd00017[u]tr, no gene assigned.
- Folate [extracellular space] <-> Folate [compartment u]. B2R09_Kbase.sbml_IEX_cpd00393[u]tr, no gene assigned.
- Folate [extracellular space] <-> Folate [compartment u]. 6B07_Kbase.sbml_IEX_cpd00393[u]tr, no gene assigned.
- Riboflavin [extracellular space] <-> Riboflavin [compartment u]. B2R09_Kbase.sbml_IEX_cpd00220[u]tr, no gene assigned.
- Riboflavin [extracellular space] <-> Riboflavin [compartment u]. 6B07_Kbase.sbml_IEX_cpd00220[u]tr, no gene assigned.
- L Methionine [extracellular space] <-> L-Methionine [compartment u]. B2R09_Kbase.sbml_IEX_cpd00060[u]tr, no gene assigned.
- L Methionine [extracellular space] <-> L-Methionine [compartment u]. 6B07_Kbase.sbml_IEX_cpd00060[u]tr, no gene assigned.
- L Threonine [extracellular space] <-> L-Threonine [compartment u]. B2R09_Kbase.sbml_IEX_cpd00161[u]tr, no gene assigned.
- L Threonine [extracellular space] <-> L-Threonine [compartment u]. 6B07_Kbase.sbml_IEX_cpd00161[u]tr, no gene assigned.
- L Serine [extracellular space] <-> L-Serine [compartment u]. B2R09_Kbase.sbml_IEX_cpd00054[u]tr, no gene assigned.
- L Serine [extracellular space] <-> L-Serine [compartment u]. 6B07_Kbase.sbml_IEX_cpd00054[u]tr, no gene assigned.
- Cbl [extracellular space] <-> Cbl [compartment u]. B2R09_Kbase.sbml_IEX_cpd00635[u]tr, no gene assigned.
- Cbl [extracellular space] <-> Cbl [compartment u]. 6B07_Kbase.sbml_IEX_cpd00635[u]tr, no gene assigned.
- PAN [extracellular space] <-> PAN [compartment u]. B2R09_Kbase.sbml_IEX_cpd00644[u]tr, no gene assigned.
- PAN [extracellular space] <-> PAN [compartment u]. 6B07_Kbase.sbml_IEX_cpd00644[u]tr, no gene assigned.
- L Cysteine [extracellular space] <-> L-Cysteine [compartment u]. B2R09_Kbase.sbml_IEX_cpd00084[u]tr, no gene assigned.
- L Cysteine [extracellular space] <-> L-Cysteine [compartment u]. 6B07_Kbase.sbml_IEX_cpd00084[u]tr, no gene assigned.
- L Tryptophan [extracellular space] <-> L-Tryptophan [compartment u]. B2R09_Kbase.sbml_IEX_cpd00065[u]tr, no gene assigned.
- L Tryptophan [extracellular space] <-> L-Tryptophan [compartment u]. 6B07_Kbase.sbml_IEX_cpd00065[u]tr, no gene assigned.
- Pyridoxal [extracellular space] <-> Pyridoxal [compartment u]. B2R09_Kbase.sbml_IEX_cpd00215[u]tr, no gene assigned.
- Pyridoxal [extracellular space] <-> Pyridoxal [compartment u]. 6B07_Kbase.sbml_IEX_cpd00215[u]tr, no gene assigned.
- L Tyrosine [extracellular space] <-> L-Tyrosine [compartment u]. B2R09_Kbase.sbml_IEX_cpd00069[u]tr, no gene assigned.
- L Tyrosine [extracellular space] <-> L-Tyrosine [compartment u]. 6B07_Kbase.sbml_IEX_cpd00069[u]tr, no gene assigned.
- L Phenylalanine [extracellular space] <-> L-Phenylalanine [compartment u]. B2R09_Kbase.sbml_IEX_cpd00066[u]tr, no gene assigned.
- L Phenylalanine [extracellular space] <-> L-Phenylalanine [compartment u]. 6B07_Kbase.sbml_IEX_cpd00066[u]tr, no gene assigned.
- D Glucose [extracellular space] <-> D-Glucose [compartment u]. B2R09_Kbase.sbml_IEX_cpd00027[u]tr, no gene assigned.
- D Glucose [extracellular space] <-> D-Glucose [compartment u]. 6B07_Kbase.sbml_IEX_cpd00027[u]tr, no gene assigned.
- Mn2 plus [extracellular space] <-> Mn2+ [compartment u]. B2R09_Kbase.sbml_IEX_cpd00030[u]tr, no gene assigned.
- Mn2 plus [extracellular space] <-> Mn2+ [compartment u]. 6B07_Kbase.sbml_IEX_cpd00030[u]tr, no gene assigned.
- Ca2 plus [extracellular space] <-> Ca2+ [compartment u]. B2R09_Kbase.sbml_IEX_cpd00063[u]tr, no gene assigned.
- Ca2 plus [extracellular space] <-> Ca2+ [compartment u]. 6B07_Kbase.sbml_IEX_cpd00063[u]tr, no gene assigned.
- 1 2 Diacyl sn glycerol dioctadecanoyl [extracellular space] <-> 1,2-Diacyl-sn-glycerol dioctadecanoyl [compartment u]. B2R09_Kbase.sbml_IEX_cpd15311[u]tr, no gene assigned.
- 1 2 Diacyl sn glycerol dioctadecanoyl [extracellular space] <-> 1,2-Diacyl-sn-glycerol dioctadecanoyl [compartment u]. 6B07_Kbase.sbml_IEX_cpd15311[u]tr, no gene assigned.
- TTP [extracellular space] <-> TTP [compartment u]. B2R09_Kbase.sbml_IEX_cpd00357[u]tr, no gene assigned.
- Cl [extracellular space] <-> Cl- [compartment u]. B2R09_Kbase.sbml_IEX_cpd00099[u]tr, no gene assigned.
- Cl [extracellular space] <-> Cl- [compartment u]. 6B07_Kbase.sbml_IEX_cpd00099[u]tr, no gene assigned.
- H plus [extracellular space] <-> H+ [compartment u]. 6B07_Kbase.sbml_IEX_cpd00067[u]tr, no gene assigned.
- Adenosine [extracellular space] <-> Adenosine [compartment u]. 6B07_Kbase.sbml_IEX_cpd00182[u]tr, no gene assigned.
- Nitrite [extracellular space] <-> Nitrite [compartment u]. 6B07_Kbase.sbml_IEX_cpd00075[u]tr, no gene assigned.
- Deoxyuridine [extracellular space] <-> Deoxyuridine [compartment u]. 6B07_Kbase.sbml_IEX_cpd00412[u]tr, no gene assigned.
- PPi [extracellular space] <-> PPi [compartment u]. 6B07_Kbase.sbml_IEX_cpd00012[u]tr, no gene assigned.
- Inosine [extracellular space] <-> Inosine [compartment u]. 6B07_Kbase.sbml_IEX_cpd00246[u]tr, no gene assigned.
- H2O [extracellular space] <-> H2O [compartment u]. 6B07_Kbase.sbml_IEX_cpd00001[u]tr, no gene assigned.
- Cytidine [extracellular space] <-> Cytidine [compartment u]. 6B07_Kbase.sbml_IEX_cpd00367[u]tr, no gene assigned.
- Thymidine [extracellular space] <-> Thymidine [compartment u]. 6B07_Kbase.sbml_IEX_cpd00184[u]tr, no gene assigned.
- GLCN [extracellular space] <-> GLCN [compartment u]. 6B07_Kbase.sbml_IEX_cpd00222[u]tr, no gene assigned.
- NH3 [extracellular space] <-> NH3 [compartment u]. 6B07_Kbase.sbml_IEX_cpd00013[u]tr, no gene assigned.
- K plus [extracellular space] <-> K+ [compartment u]. 6B07_Kbase.sbml_IEX_cpd00205[u]tr, no gene assigned.
- Nicotinamide ribonucleotide [extracellular space] <-> Nicotinamide ribonucleotide [compartment u]. 6B07_Kbase.sbml_IEX_cpd00355[u]tr, no gene assigned.
- Glycerol [extracellular space] <-> Glycerol [compartment u]. 6B07_Kbase.sbml_IEX_cpd00100[u]tr, no gene assigned.
- Phosphate [extracellular space] <-> Phosphate [compartment u]. 6B07_Kbase.sbml_IEX_cpd00009[u]tr, no gene assigned.
- Deoxyadenosine [extracellular space] <-> Deoxyadenosine [compartment u]. 6B07_Kbase.sbml_IEX_cpd00438[u]tr, no gene assigned.
- Uridine [extracellular space] <-> Uridine [compartment u]. 6B07_Kbase.sbml_IEX_cpd00249[u]tr, no gene assigned.
- Deoxycytidine [extracellular space] <-> Deoxycytidine [compartment u]. 6B07_Kbase.sbml_IEX_cpd00654[u]tr, no gene assigned.
- Xylose [extracellular space] <-> Xylose [compartment u]. 6B07_Kbase.sbml_IEX_cpd00154[u]tr, no gene assigned.
- Deoxyguanosine [extracellular space] <-> Deoxyguanosine [compartment u]. 6B07_Kbase.sbml_IEX_cpd00277[u]tr, no gene assigned.
- Deoxyinosine [extracellular space] <-> Deoxyinosine [compartment u]. 6B07_Kbase.sbml_IEX_cpd03279[u]tr, no gene assigned.
- Na plus [extracellular space] <-> Na+ [compartment u]. 6B07_Kbase.sbml_IEX_cpd00971[u]tr, no gene assigned.
- D Galactonate [extracellular space] <-> D-Galactonate [compartment u]. 6B07_Kbase.sbml_IEX_cpd00653[u]tr, no gene assigned.
- Fe2 plus [extracellular space] <-> Fe2+ [compartment u]. 6B07_Kbase.sbml_IEX_cpd10515[u]tr, no gene assigned.
- Nitrate [extracellular space] <-> Nitrate [compartment u]. 6B07_Kbase.sbml_IEX_cpd00209[u]tr, no gene assigned.
- L Fucose [extracellular space] <-> L-Fucose [compartment u]. 6B07_Kbase.sbml_IEX_cpd00751[u]tr, no gene assigned.
- O2 [extracellular space] <-> O2 [compartment u]. 6B07_Kbase.sbml_IEX_cpd00007[u]tr, no gene assigned.
- Vitamin B12 [extracellular space] <-> Vitamin B12 [compartment u]. 6B07_Kbase.sbml_IEX_cpd03424[u]tr, no gene assigned.
- CO2 [extracellular space] <-> CO2 [compartment u]. 6B07_Kbase.sbml_IEX_cpd00011[u]tr, no gene assigned.
- Calomide [extracellular space] <-> Calomide [compartment u]. 6B07_Kbase.sbml_IEX_cpd00166[u]tr, no gene assigned.
- L Lactate [extracellular space] <-> L-Lactate [compartment u]. 6B07_Kbase.sbml_IEX_cpd00159[u]tr, no gene assigned.